bin_026 (David-Lee86/min-com-choc): Reactions with no subsystem (part 6 of 8)
Organism: an organism or community that the file does not name
1133 reactions and 1673 genes.

- 2 ATP + 2 cob(II)alamin-[CblC-CblD complex] + a [reduced flavoprotein] + 2 an apo-methylmalonyl-CoA mutase -> 2 adenosylcobalamin-[methylmalonyl-CoA mutase] + 2 triphosphate + an [oxidized flavoprotein] + 2 a [cyanocobalamin reductase CblC] + 2 a [cobalamin trafficking protein CblD] in the cytosol. RXN-19369, encoded by (bin_026_contig421_4351_4671_-) or (bin_026_contig147_2891_3049_+) or (bin_026_contig147_3058_3486_+) or (bin_026_contig167_6362_6877_-).
- 4-amino-4-deoxy-α-L-arabinopyranosyl ditrans,octacis-undecaprenyl phosphate + α-Kdo-(2->4)-α-Kdo-(2->6)-lipid IVA (E. coli) -> 4'-α-L-Ara4N-α-Kdo-(2->4)-α-KDO-(2->6)-lipid IVA + di-trans,octa-cis-undecaprenyl phosphate in the cytosol. 4-amino-4-deoxy-L-arabinose lipid A transferase, encoded by (bin_026_contig111_2617_2856_+) or (bin_026_contig55_18043_18549_+) or (bin_026_contig111_3691_4239_+) or (bin_026_contig55_19126_19671_+) or (bin_026_contig55_18924_19220_+) or (bin_026_contig111_3398_3694_+) or (bin_026_contig55_18593_18916_+) or (bin_026_contig111_2954_3310_+).
- 2 ATP + 2 cob(II)yrinate a,c-diamide + a [reduced flavoprotein] -> 2 adenosyl-cob(III)yrinate a,c-diamide + 2 triphosphate + an [oxidized flavoprotein] + 2 H+ in the cytosol. RXN-19339, encoded by (bin_026_contig421_4351_4671_-) or (bin_026_contig147_2891_3049_+) or (bin_026_contig147_3058_3486_+) or (bin_026_contig167_6362_6877_-).
- 2 ATP + 2 cob(II)alamin + a [reduced flavoprotein] -> 2 adenosylcobalamin + 2 triphosphate + an [oxidized flavoprotein] + 2 H+ in the cytosol. RXN-19335, encoded by (bin_026_contig421_4351_4671_-) or (bin_026_contig147_2891_3049_+) or (bin_026_contig147_3058_3486_+) or (bin_026_contig167_6362_6877_-).
- a purine base lesion in DNA + H2O -> a [DNA]-nucleotide-3'-phosphate + a 5'-phospho-[DNA] + 4-oxo-2-pentenal + a modified nucleobase in the cytosol. RXN-21266, encoded by (bin_026_contig238_37044_37319_-) or (bin_026_contig238_36650_37024_-).
- a 7,8-dihydro-8-oxoguanine in DNA + H2O -> 7,8-dihydro-8-oxoguanine + a 5'-phospho-[DNA] + a [DNA]-nucleotide-3'-phosphate + 4-oxo-2-pentenal + 2 H+ in the cytosol. RXN-18435, encoded by (bin_026_contig238_37044_37319_-) or (bin_026_contig238_36650_37024_-).
- 2 geranylgeranyl diphosphate -> 15-cis-phytoene + 2 diphosphate in the cytosol. 15-cis-phytoene synthase, encoded by bin_026_contig241_4358_5305_-.
- 2 ATP + 2 cob(II)alamin-[CblC-CblD complex] + a [reduced flavoprotein] + 2 an apo-["base-off/His-on" B12-enzyme] -> 2 a holo-["base-off/His-on" B12-enzyme] + 2 triphosphate + an [oxidized flavoprotein] + 2 a [cyanocobalamin reductase CblC] + 2 a [cobalamin trafficking protein CblD] in the cytosol. RXN-19368, encoded by (bin_026_contig421_4351_4671_-) or (bin_026_contig147_2891_3049_+) or (bin_026_contig147_3058_3486_+) or (bin_026_contig167_6362_6877_-).
- S-(6-hydroxy-4-methylhexan-4-yl)-L-cysteine + H2O -> 3-methyl-3-sulfanylhexan-1-ol + pyruvate + ammonium in the cytosol. RXN-19544, encoded by (bin_026_contig441_1359_2069_+) or (bin_026_contig441_876_1019_+).
- S-(6-hydroxy-4-methylhexan-4-yl)-L-cysteine -> 2-aminoprop-2-enoate + 3-methyl-3-sulfanylhexan-1-ol in the cytosol. RXN-19545, no gene assigned.
- adenosylcob(III)alamin-[corrinoid adenosyltranferase] + an apo-["base-off/His-on" B12-enzyme] + H+ -> a holo-["base-off/His-on" B12-enzyme] + a in the cytosol. RXN-19365, no gene assigned.
- cob(II)alamin-[CblC-CblD complex] + a -> cob(II)alamin-[corrinoid adenosyltranferase] + a [cyanocobalamin reductase CblC] + a [cobalamin trafficking protein CblD] in the cytosol. RXN-19349, no gene assigned.
- cob(II)yrinate a,c-diamide + a -> cob(II)yrinate a,c-diamide-[corrinoid adenosyltranferase] in the cytosol. RXN-19344, no gene assigned.
- a [reduced flavoprotein] + 2 cob(II)yrinate a,c-diamide-[corrinoid adenosyltranferase] -> an [oxidized flavoprotein] + 2 cob(I)yrinate a,c-diamide-[corrinoid adenosyltranferase] + 2 H+ in the cytosol. cob(II)yrinic acid-a,c-diamide:FMN oxidoreductase, no gene assigned.
- 2 ATP + 2 cob(I)yrinate a,c-diamide-[corrinoid adenosyltranferase] -> 2 adenosyl-cob(III)yrinate a,c-diamide + 2 triphosphate + 2 a in the cytosol. ATP:cob(I)yrinic acid-a,c-diamide Cobeta-adenosyltransferase, no gene assigned.
- ATP [cytosol] + Escherichia coli serotype O:9a O antigen [cytosol] + H2O [cytosol] -> ADP [cytosol] + phosphate [cytosol] + Escherichia coli serotype O:9a O antigen [extracellular] + H+ [cytosol]. RXN-22100, no gene assigned.
- felinine + H2O -> 3-methyl-3-sulfanylbutan-1-ol + pyruvate + ammonium in the cytosol. RXN-19547, encoded by (bin_026_contig441_1359_2069_+) or (bin_026_contig441_876_1019_+).
- Escherichia coli serotype O:8 O antigen [cytosol] + ATP [extracellular] + H2O [cytosol] -> Escherichia coli serotype O:8 O antigen [extracellular] + ADP [cytosol] + phosphate [cytosol] + H+ [cytosol]. TRANS-RXN-445, no gene assigned.
- felinine -> 3-methyl-3-sulfanylbutan-1-ol + 2-aminoprop-2-enoate in the cytosol. RXN-19546, no gene assigned.
- a peptide with a leader sequence + H2O -> a peptide + a leader sequence in the cytosol. Escherichia coli leader peptidase, encoded by (bin_026_contig183_5138_5638_+) or (bin_026_contig78_4591_4884_-) or (bin_026_contig183_4929_5084_+) or (bin_026_contig78_4380_4625_-) or (bin_026_contig78_3936_4145_-).
- L-rhamnulofuranose + ATP <-> H+ + L-rhamnulose 1-phosphate + ADP in the cytosol. ATP:L-rhamnulose 1-phosphotransferase, encoded by bin_026_contig456_2_460_-.
- S-fenclorimyl-L-cysteine + H2O -> 6-chloro-2-phenyl-4-sulfanylpyrimidine + pyruvate + ammonium in the cytosol. RXN-19583, encoded by (bin_026_contig441_1359_2069_+) or (bin_026_contig441_876_1019_+).
- a protein [cytosol] + H2O [cytosol] + ATP [cytosol] -> a protein [extracellular] + phosphate [cytosol] + ADP [cytosol] + H+ [cytosol]. ABC-type peptide transporter, encoded by (bin_026_contig119_2440_3093_+) or (bin_026_contig119_1069_1449_+) or (bin_026_contig119_1418_1885_+) or (bin_026_contig119_3357_3653_+) or (bin_026_contig119_1908_2201_+) or (bin_026_contig119_3190_3372_+).
- adenosylcob(III)alamin-[corrinoid adenosyltranferase] + an apo-methylmalonyl-CoA mutase + H+ -> adenosylcobalamin-[methylmalonyl-CoA mutase] + a in the cytosol. RXN-19364, no gene assigned.
- S-fenclorimyl-L-cysteine -> 2-aminoprop-2-enoate + 6-chloro-2-phenyl-4-sulfanylpyrimidine in the cytosol. RXN-19584, no gene assigned.
- S-(5-hydroxypentan-3-yl)-L-cysteine + H2O -> 3-sulfanylpentan-1-ol + pyruvate + ammonium in the cytosol. RXN-19554, encoded by (bin_026_contig441_1359_2069_+) or (bin_026_contig441_876_1019_+).
- S-(5-hydroxypentan-3-yl)-L-cysteine -> 2-aminoprop-2-enoate + 3-sulfanylpentan-1-ol in the cytosol. RXN-19553, no gene assigned.
- an S-alkyl-L-cysteine -> an alkyl-thiol + 2-aminoprop-2-enoate in the cytosol. RXN-15577, no gene assigned.
- an S-alkyl-L-cysteine + H2O -> an alkyl-thiol + pyruvate + ammonium in the cytosol. S-alkyl-L-cysteinase, encoded by (bin_026_contig441_1359_2069_+) or (bin_026_contig441_876_1019_+).
- S-benzyl-L-cysteine + H2O -> benzyl thiol + pyruvate + ammonium in the cytosol. RXN-19560, encoded by (bin_026_contig441_1359_2069_+) or (bin_026_contig441_876_1019_+).
- S-benzyl-L-cysteine -> 2-aminoprop-2-enoate + benzyl thiol in the cytosol. RXN-19559, no gene assigned.
- S-(1-hydroxyhexan-3-yl)-L-cysteine + H2O -> 3-sulfanylhexan-1-ol + pyruvate + ammonium in the cytosol. RXN-19550, encoded by (bin_026_contig441_1359_2069_+) or (bin_026_contig441_876_1019_+).
- L-dopa + dioxygen -> H+ + 4,5-seco-dopa in the cytosol. DOPA dioxygenase, encoded by bin_026_contig243_2728_3282_+.
- 4,5-seco-dopa -> H+ + betalamate + H2O in the cytosol. R08837, no gene assigned.
- L-tyrosine + betalamate -> H+ + portulacaxanthin II + H2O in the cytosol. R08825, no gene assigned.
- S-(1-hydroxyhexan-3-yl)-L-cysteine -> 2-aminoprop-2-enoate + 3-sulfanylhexan-1-ol in the cytosol. RXN-19548, no gene assigned.
- dTDP-β-L-pneumose <-> dTDP-β-L-rhamnose in the cytosol. dTDP-6-deoxy-beta-L-talose 4-epimerase, encoded by (bin_026_contig179_5432_5722_-) or (bin_026_contig260_5360_5581_+) or (bin_026_contig179_5771_6088_-) or (bin_026_contig260_5601_5846_+).
- 4-phospho-D-erythronate + NAD+ -> glycerone phosphate + CO2 + NADH in the cytosol. RXN-18601, encoded by (bin_026_contig84_13185_13520_-) or (bin_026_contig240_15440_16153_-) or (bin_026_contig240_16239_16421_-).
- S-(4-hydroxy-2-methylpentan-2-yl)-L-cysteine + H2O -> 4-methyl-4-sulfanylpentan-2-ol + pyruvate + ammonium in the cytosol. RXN-19556, encoded by (bin_026_contig441_1359_2069_+) or (bin_026_contig441_876_1019_+).
- S-(4-hydroxy-2-methylpentan-2-yl)-L-cysteine -> 2-aminoprop-2-enoate + 4-methyl-4-sulfanylpentan-2-ol in the cytosol. RXN-19555, no gene assigned.
- α-linolenoyl-CoA + dioxygen + 2 a ferrocytochrome b5 + 2 H+ -> stearidonoyl-CoA + 2 H2O + 2 a ferricytochrome b5 in the cytosol. α-linolenoyl-CoA Δ6-desaturase, encoded by (bin_026_contig315_867_1292_-) or (bin_026_contig315_1962_2894_-).
- (9Z,12Z,15Z,18Z)-tetracosatetraenoyl-CoA + dioxygen + 2 a ferrocytochrome b5 + 2 H+ <-> (6Z,9Z,12Z,15Z,18Z)-tetracosapentaenoyl-CoA + 2 H2O + 2 a ferricytochrome b5 in the cytosol. RXN-17112, encoded by (bin_026_contig315_867_1292_-) or (bin_026_contig315_1962_2894_-).
- 2,3-dihydroxybenzoate + an aryl-carrier protein + ATP -> a 2,3-dihydroxybenzoyl-[aryl-carrier protein] + AMP + diphosphate in the cytosol. RXN-19447, encoded by (bin_026_contig109_4474_4704_-) or (bin_026_contig109_4876_6096_-).
- (2,3-dihydroxybenzoyl)adenylate + an aryl-carrier protein -> a 2,3-dihydroxybenzoyl-[aryl-carrier protein] + AMP + H+ in the cytosol. RXN-19446, no gene assigned.
- an L-cysteine-S-conjugate + H2O -> a thiol + pyruvate + ammonium in the cytosol. L-cysteine-S-conjugate thiol-lyase (deaminating), encoded by (bin_026_contig441_1359_2069_+) or (bin_026_contig441_876_1019_+).
- 2,3-dihydroxybenzoate + a holo-[DhbB aryl-carrier protein] + ATP -> a 2,3-dihydroxybenzoyl-[DhbB aryl-carrier protein] + AMP + diphosphate in the cytosol. RXN-19450, encoded by (bin_026_contig109_4474_4704_-) or (bin_026_contig109_4876_6096_-).
- (2,3-dihydroxybenzoyl)adenylate + a holo-[DhbB aryl-carrier protein] -> a 2,3-dihydroxybenzoyl-[DhbB aryl-carrier protein] + AMP + H+ in the cytosol. RXN-19449, no gene assigned.
- (9Z,12Z,15Z,18Z,21Z)-tetracosapentaenoyl-CoA + dioxygen + 2 a ferrocytochrome b5 + 2 H+ -> (6Z,9Z,12Z,15Z,18Z,21Z)-tetracosahexaenoyl-CoA + 2 H2O + 2 a ferricytochrome b5 in the cytosol. RXN-16132, encoded by (bin_026_contig315_867_1292_-) or (bin_026_contig315_1962_2894_-).
- S-ethyl-L-cysteine -> 2-aminoprop-2-enoate + ethanethiol in the cytosol. RXN-19561, no gene assigned.
- S-ethyl-L-cysteine + H2O -> ethanethiol + pyruvate + ammonium in the cytosol. RXN-19562, encoded by (bin_026_contig441_1359_2069_+) or (bin_026_contig441_876_1019_+).
- NADH + menadione + H+ -> NAD+ + menadiol in the cytosol. NADH dehydrogenase (quinone), encoded by (bin_026_contig215_1606_1947_-) or (bin_026_contig101_1500_1883_-) or (bin_026_contig215_2806_3252_-) or (bin_026_contig215_628_774_-) or (bin_026_contig215_1425_1649_-) or (bin_026_contig380_18233_18907_+) or (bin_026_contig101_2_271_-) or (bin_026_contig215_368_550_-) or (bin_026_contig101_805_930_-) or (bin_026_contig380_17766_18215_+) or (bin_026_contig101_391_648_-) or (bin_026_contig101_986_1438_-) or (bin_026_contig215_210_350_-) or (bin_026_contig214_2474_2989_+) or (bin_026_contig215_3_128_-) or (bin_026_contig214_1736_2005_+) or (bin_026_contig215_2116_2790_-) or (bin_026_contig214_2174_2425_+).
- L-threonine + NAD+ -> aminoacetone + CO2 + NADH in the cytosol. RXN-14249, encoded by (bin_026_contig238_18394_18555_-) or (bin_026_contig238_18597_19424_-).
- 5,10-methylene-tetrahydromethanopterin + 3-methyl-2-oxobutanoate + H2O <-> 2-dehydropantoate + tetrahydromethanopterin in the cytosol. RXN-15635, encoded by (bin_026_contig102_1790_2434_-) or (bin_026_contig289_12760_13272_+).
- 2-dehydropantoate + NADH + H+ -> (S)-pantoate + NAD+ in the cytosol. RXN-22913, encoded by (bin_026_contig219_9621_10007_-) or (bin_026_contig258_27394_28347_-) or (bin_026_contig219_9119_9706_-).
- Fe3+ [extracellular] + ATP [cytosol] + H2O [cytosol] -> Fe3+ [cytosol] + ADP [cytosol] + phosphate [cytosol] + H+ [cytosol]. Fe3+-ABC transport, encoded by (bin_026_contig55_20309_20551_-) or (bin_026_contig5_2200_2520_-) or (bin_026_contig293_13936_14625_+) or (bin_026_contig5_2750_3280_-).
- 4-phospho-D-threonate + NAD+ -> glycerone phosphate + CO2 + NADH in the cytosol. RXN-18600, encoded by (bin_026_contig84_13185_13520_-) or (bin_026_contig240_15440_16153_-) or (bin_026_contig240_16239_16421_-).
- palmitoyl-CoA + dioxygen + 2 a ferrocytochrome b5 + 2 H+ -> sapienoyl-CoA + 2 H2O + 2 a ferricytochrome b5 in the cytosol. RXN-16065, encoded by (bin_026_contig315_867_1292_-) or (bin_026_contig315_1962_2894_-).
- L-selenocystathionine + H2O -> seleno-L-homocysteine + pyruvate + ammonium in the cytosol. Selenocystathionine L-homocysteine-lyase (deaminating), encoded by (bin_026_contig441_1359_2069_+) or (bin_026_contig441_876_1019_+).
- seleno-L-homocysteine + 5-methyltetrahydropteroyl tri-L-glutamate -> L-selenomethionine + tetrahydropteroyl tri-L-glutamate in the cytosol. RXN-12730, encoded by (bin_026_contig238_4938_5393_-) or (bin_026_contig238_6527_6928_-) or (bin_026_contig258_3123_4229_+) or (bin_026_contig238_6256_6567_-) or (bin_026_contig282_3_242_+) or (bin_026_contig238_5440_6189_-) or (bin_026_contig81_8961_9374_-).
- L-selenocystathionine -> 2-aminoprop-2-enoate + seleno-L-homocysteine in the cytosol. RXN-15137, no gene assigned.
- S-(4-hydroxy-3-methylbutan-2-yl)-L-cysteine + H2O -> 2-methyl-3-sulfanylbutan-1-ol + pyruvate + ammonium in the cytosol. RXN-19552, encoded by (bin_026_contig441_1359_2069_+) or (bin_026_contig441_876_1019_+).
- S-(4-hydroxy-3-methylbutan-2-yl)-L-cysteine -> 2-aminoprop-2-enoate + 2-methyl-3-sulfanylbutan-1-ol in the cytosol. RXN-19551, no gene assigned.
- linoleoyl-CoA + dioxygen + 2 a ferrocytochrome b5 + 2 H+ -> γ-linolenoyl-CoA + 2 H2O + 2 a ferricytochrome b5 in the cytosol. Fatty acid 6-desaturase, encoded by (bin_026_contig315_867_1292_-) or (bin_026_contig315_1962_2894_-).
- 6-[1-hydroxyethyl]-7-methyl-7,8-dihydropterin + ATP <-> [1-(2-amino-7-methyl-4-oxo-7,8-dihydro-3H-pteridin-6-yl)]ethyl diphosphate + AMP + H+ in the cytosol. RXN-15733, encoded by bin_026_contig289_12321_12449_+.
- L-djenkolate + H2O -> S-(sulfanylmethyl)-L-cysteine + pyruvate + ammonium in the cytosol. RXN-18212, encoded by (bin_026_contig441_1359_2069_+) or (bin_026_contig441_876_1019_+).
- L-djenkolate -> S-(sulfanylmethyl)-L-cysteine + 2-aminoprop-2-enoate in the cytosol. RXN-19582, no gene assigned.
- L-threonine -> 2-oxobutanoate + ammonium in the cytosol. L-threonine ammonia-lyase, encoded by (bin_026_contig364_13423_14553_+) or (bin_026_contig288_18806_19708_+) or (bin_026_contig382_4117_4878_+) or (bin_026_contig364_14541_15059_+).
- Escherichia coli serotype O:9 O antigen [cytosol] + ATP [extracellular] + H2O [cytosol] -> Escherichia coli serotype O:9 O antigen [extracellular] + ADP [cytosol] + phosphate [cytosol] + H+ [cytosol]. RXN-22284, no gene assigned.
- S-(4-oxo-2-methylpentan-2-yl)-L-cysteine + H2O -> 4-methyl-4-sulfanylpentan-2-one + pyruvate + ammonium in the cytosol. RXN-19558, encoded by (bin_026_contig441_1359_2069_+) or (bin_026_contig441_876_1019_+).
- S-(4-oxo-2-methylpentan-2-yl)-L-cysteine -> 2-aminoprop-2-enoate + 4-methyl-4-sulfanylpentan-2-one in the cytosol. RXN-19557, no gene assigned.
- uridine746 in 23S rRNA <-> a pseudouridine746 in 23S rRNA in the cytosol. 23S RNA PSI746 synthase, encoded by (bin_026_contig28_810_1463_+) or (bin_026_contig239_5889_6272_-) or (bin_026_contig239_5625_5837_-).
- a uridine32 in tRNA -> a pseudouridine32 in tRNA in the cytosol. Pus9p, encoded by (bin_026_contig28_810_1463_+) or (bin_026_contig239_5889_6272_-) or (bin_026_contig239_5625_5837_-).
- 4 S-adenosyl-L-methionine + adenine1518/adenine1519 in 16S rRNA -> N6-dimethyladenine1518/N6-dimethyladenine1519in 16S rRNA + 4 S-adenosyl-L-homocysteine + 4 H+ in the cytosol. 16S rRNA (adenine1518-N6/adenine1519-N6)-dimethyltransferase, encoded by bin_026_contig28_7377_7994_+.
- dimethyl(3-oxopropyl)sulfanium + H2O + NAD+ -> dimethylsulfoniopropanoate + NADH + 2 H+ in the cytosol. RXN-9758, encoded by (bin_026_contig311_5939_6280_+) or (bin_026_contig311_4891_5211_+) or (bin_026_contig397_4988_6214_+) or (bin_026_contig311_5253_5858_+) or (bin_026_contig397_6246_6470_+).
- H+ + H2O + 1-pyrroline-4-hydroxy-2-carboxylate <-> ammonium + 2,5-dioxopentanoate in the cytosol. 1-Pyrroline-4-hydroxy-2-carboxylate aminohydrolase (decyclizing), encoded by bin_026_contig239_10305_10523_-.
- 3-hydroxybenzyl alcohol + NAD+ <-> 3-hydroxybenzaldehyde + NADH + H+ in the cytosol. 3-hydroxybenzyl-alcohol dehydrogenase (NAD+), encoded by bin_026_contig178_2852_3409_-.
- melibiose [extracellular] + ATP [cytosol] + H2O [cytosol] -> melibiose [cytosol] + ADP [cytosol] + phosphate [cytosol] + H+ [cytosol]. ABC-type oligosaccharide transporter, encoded by (bin_026_contig451_3_200_+) or (bin_026_contig451_209_901_+).
- an oligosaccharide [extracellular] + H2O [cytosol] + ATP [cytosol] -> an oligosaccharide [cytosol] + phosphate [cytosol] + ADP [cytosol] + H+ [cytosol]. ABC-type oligosaccharide transporter, encoded by (bin_026_contig451_3_200_+) or (bin_026_contig451_209_901_+).
- alginate [extracellular] + H2O [cytosol] + ATP [cytosol] -> alginate [cytosol] + phosphate [cytosol] + ADP [cytosol] + H+ [cytosol]. Transport of alginate, encoded by (bin_026_contig451_3_200_+) or (bin_026_contig451_209_901_+).
- an [RNA]-3'-ribonucleoside-2',3'-cyclophosphate + H2O -> an [RNA]-3'-ribunucleoside-2'-phosphate + H+ in the cytosol. RXN-15952, encoded by bin_026_contig289_7298_7786_+.
- maltotriose [extracellular] + ATP [cytosol] + H2O [cytosol] -> ADP [cytosol] + phosphate [cytosol] + maltotriose [cytosol] + H+ [cytosol]. ABC-type maltose transporter, encoded by (bin_026_contig451_3_200_+) or (bin_026_contig451_209_901_+).
- maltotetraose [extracellular] + ATP [cytosol] + H2O [cytosol] -> ADP [cytosol] + maltotetraose [cytosol] + phosphate [cytosol] + H+ [cytosol]. ABC-type maltose transporter, encoded by (bin_026_contig451_3_200_+) or (bin_026_contig451_209_901_+).
- maltose [extracellular] + ATP [cytosol] + H2O [cytosol] -> maltose [cytosol] + ADP [cytosol] + phosphate [cytosol] + H+ [cytosol]. ABC-type maltose transporter, encoded by (bin_026_contig451_3_200_+) or (bin_026_contig451_209_901_+).
- UDP-N-acetyl-α-D-glucosamine + H2O -> N-acetyl-α-D-mannosamine + UDP + H+ in the cytosol. RXN-9987, encoded by bin_026_contig176_4299_5423_-.
- S-adenosyl-L-methionine + a uracil1939 in 23S rRNA -> a 5-methyluracil1939 in 23S rRNA + S-adenosyl-L-homocysteine + H+ in the cytosol. 23S rRNA (uracil1939-C5)-methyltransferase, encoded by (bin_026_contig312_2759_3082_-) or (bin_026_contig312_3717_3959_-).
- 5-phospho-α-D-ribose 1-diphosphate + quinolinate + 2 H+ -> β-nicotinate D-ribonucleotide + diphosphate + CO2 in the cytosol. Nicotinate-nucleotide:pyrophosphate phosphoribosyltransferase, encoded by (bin_026_contig450_3378_3929_+) or (bin_026_contig450_4035_4355_+).
- inosine + H2O -> D-ribofuranose + hypoxanthine in the cytosol. Inosine ribohydrolase, no gene assigned.
- hypoxanthine + H2O + NAD+ <-> 6,8-dihydroxypurine + NADH + H+ in the cytosol. RXN-8751, encoded by (bin_026_contig121_6480_7205_-) or (bin_026_contig121_5512_5793_-) or (bin_026_contig121_5802_6293_-) or (bin_026_contig121_7688_8644_-) or (bin_026_contig121_7338_7691_-).
- 6,8-dihydroxypurine + H2O + NAD+ -> urate + NADH + H+ in the cytosol. RXN-8752, encoded by (bin_026_contig121_6480_7205_-) or (bin_026_contig121_5512_5793_-) or (bin_026_contig121_5802_6293_-) or (bin_026_contig121_7688_8644_-) or (bin_026_contig121_7338_7691_-).
- trans-dienelactone + H2O -> H+ + 2-maleylacetate in the cytosol. 4-carboxymethylenebut-2-en-4-olide lactonohydrolase, encoded by (bin_026_contig238_4181_4678_+) or (bin_026_contig282_4764_5591_-).
- 2-chloro-cis-dienelactone + H2O -> H+ + 2-chloromaleylacetate in the cytosol. rxn03801, encoded by (bin_026_contig238_4181_4678_+) or (bin_026_contig282_4764_5591_-).
- 2-chloro-trans-dienelactone + H2O -> 2-chloromaleylacetate + H+ in the cytosol. DIENELACHYDRO-RXN, encoded by (bin_026_contig238_4181_4678_+) or (bin_026_contig282_4764_5591_-).
- 5-chloro-trans-dienelactone + H2O -> 5-chloromaleylacetate + H+ in the cytosol. RXN-9887, encoded by (bin_026_contig238_4181_4678_+) or (bin_026_contig282_4764_5591_-).
- H+ + an adenine34 in tRNA + H2O -> a hypoxanthine 34 in tRNAs + ammonium in the cytosol. ADAR1, encoded by bin_026_contig363_1807_2130_-.
- 4-guanidinobutyramide + H2O -> ammonium + 4-guanidinobutanoate in the cytosol. 4-Guanidinobutanamide amidohydrolase, encoded by (bin_026_contig122_3_731_+) or (bin_026_contig362_924_1193_+) or (bin_026_contig278_9441_9647_-) or (bin_026_contig4_2799_3146_+) or (bin_026_contig362_1283_1468_+) or (bin_026_contig4_3136_3429_+) or (bin_026_contig278_9619_9888_-) or (bin_026_contig278_10095_10961_-).
- pyrazinamide + H2O -> ammonium + pyrazine-2-carboxylate in the cytosol. PYRAZIN-RXN, encoded by (bin_026_contig122_3_731_+) or (bin_026_contig362_924_1193_+) or (bin_026_contig278_9441_9647_-) or (bin_026_contig4_2799_3146_+) or (bin_026_contig362_1283_1468_+) or (bin_026_contig4_3136_3429_+) or (bin_026_contig278_9619_9888_-) or (bin_026_contig278_10095_10961_-).
- a monocarboxylic acid amide + H2O -> a monocarboxylate + ammonium in the cytosol. Acylamide amidohydrolase AmiE, encoded by (bin_026_contig122_3_731_+) or (bin_026_contig362_924_1193_+) or (bin_026_contig278_9441_9647_-) or (bin_026_contig4_2799_3146_+) or (bin_026_contig362_1283_1468_+) or (bin_026_contig4_3136_3429_+) or (bin_026_contig278_9619_9888_-) or (bin_026_contig278_10095_10961_-).
- acetamide + H2O -> acetate + ammonium in the cytosol. Acetamide amidohydrolase, encoded by (bin_026_contig122_3_731_+) or (bin_026_contig362_924_1193_+) or (bin_026_contig278_9441_9647_-) or (bin_026_contig4_2799_3146_+) or (bin_026_contig362_1283_1468_+) or (bin_026_contig4_3136_3429_+) or (bin_026_contig278_9619_9888_-) or (bin_026_contig278_10095_10961_-).
- 2,5-dichloro-trans-dienelactone + H2O -> 2,5-dichloromaleylacetate + H+ in the cytosol. 4-carboxymethylenebut-2-en-4-olide lactonohydrolase, encoded by (bin_026_contig238_4181_4678_+) or (bin_026_contig282_4764_5591_-).
- H+ + L-2,4-diaminobutanoate <-> propane-1,3-diamine + CO2 in the cytosol. L-2,4-diaminobutanoate carboxy-lyase, encoded by (bin_026_contig80_1000_1191_-) or (bin_026_contig80_1196_1975_-) or (bin_026_contig174_4740_5633_-) or (bin_026_contig80_637_807_-).
- GTP + AMP <-> GDP + ADP in the cytosol. nucleoside monophosphate kinase, encoded by (bin_026_contig145_7425_7835_-) or (bin_026_contig250_1763_1888_-) or (bin_026_contig39_473_766_-) or (bin_026_contig250_2053_2325_-) or (bin_026_contig39_85_231_-) or (bin_026_contig454_6747_6884_-) or (bin_026_contig301_9349_9591_+) or (bin_026_contig454_6288_6713_-) or (bin_026_contig39_258_383_-) or (bin_026_contig192_9863_10486_-).
- cis-dienelactone + H2O -> 2-maleylacetate + H+ in the cytosol. 4-Carboxymethylenebut-2-en-4-olide lactonohydrolase, encoded by (bin_026_contig238_4181_4678_+) or (bin_026_contig282_4764_5591_-).
- NADPH + 2 a quinone + H+ -> NADP+ + 2 a semiquinone in the cytosol. NADPH2:quinone reductase, encoded by (bin_026_contig447_4498_4866_-) or (bin_026_contig447_4970_5494_-) or (bin_026_contig458_5810_6064_+) or (bin_026_contig458_6500_6739_+) or (bin_026_contig458_6061_6531_+).
- prephenate + NADP+ -> 3-(4-hydroxyphenyl)pyruvate + CO2 + NADPH in the cytosol. Prephenate:NADP+ oxidoreductase(decarboxylating), encoded by bin_026_contig359_2094_3077_-.
- dimethyl sulfoxide [extracellular] + 2 H+ [extracellular] + 2 e- [cytosol] -> dimethyl sulfide [extracellular] + H2O [extracellular]. RXN0-5262, no gene assigned.
- a double-stranded oligonucleotide + H2O -> a nucleoside 5'-monophosphate in the cytosol. oligonucleotidase, encoded by bin_026_contig234_21715_22257_-.
- pyridine-N-oxide [extracellular] + H+ [extracellular] + 2 e- [cytosol] -> pyridine [extracellular] + H2O [extracellular]. RXN-20075, no gene assigned.
- a pectin + H2O -> a pectate + methanol + H+ in the cytosol. PECTINESTERASE-RXN, encoded by (bin_026_contig315_9642_10082_+) or (bin_026_contig171_8747_9781_-) or (bin_026_contig315_10198_10680_+).
- methanol + hydrogen peroxide -> formaldehyde + 2 H2O in the cytosol. catalase, encoded by (bin_026_contig302_15671_15871_+) or (bin_026_contig371_10449_11492_-) or (bin_026_contig369_5741_6097_-) or (bin_026_contig175_1352_1798_-) or (bin_026_contig175_373_1311_-) or (bin_026_contig445_1169_2521_-) or (bin_026_contig369_5067_5642_-) or (bin_026_contig369_4582_4995_-) or (bin_026_contig369_6088_6726_-).
- mutated tRNA + H2O -> a nucleoside 5'-monophosphate in the cytosol. RXN0-6525, encoded by (bin_026_contig307_5116_5286_-) or (bin_026_contig307_5374_5991_-) or (bin_026_contig307_6763_7122_-) or (bin_026_contig307_6014_6649_-).
- a uridine38-40 in tRNA -> a pseudouridine38-40 in tRNA in the cytosol. PSUI, encoded by (bin_026_contig286_6470_6640_-) or (bin_026_contig286_6724_6975_-).
- RNase II degradation substrate mRNA + H2O -> a nucleoside 5'-monophosphate in the cytosol. Exoribonuclease II, encoded by (bin_026_contig307_5116_5286_-) or (bin_026_contig307_5374_5991_-) or (bin_026_contig307_6763_7122_-) or (bin_026_contig307_6014_6649_-).
- RNase II poly-A substrate mRNA + H2O -> RNase II substrate with no poly-A tail + AMP in the cytosol. RXN0-6524, encoded by (bin_026_contig307_5116_5286_-) or (bin_026_contig307_5374_5991_-) or (bin_026_contig307_6763_7122_-) or (bin_026_contig307_6014_6649_-).
- a 1-palmitoyl-2-acyl-sn-glycerol 3-phosphate + lipid A-core oligosaccharide (E. coli K-12 core type) -> a hepta-acylated core oligosaccharide lipid A (E. coli K-12 type) + a 1-lysophosphatidate in the cytosol. RXN-20916, encoded by (bin_026_contig238_11484_12137_-) or (bin_026_contig349_7348_7866_-).
- trimethylamine N-oxide + 2 a reduced TorC protein + 3 H+ -> trimethylamine + 2 an oxidized TorC protein + H2O in the cytosol. TMAO reductase, encoded by (bin_026_contig435_4912_5142_-) or (bin_026_contig435_5831_6151_-) or (bin_026_contig435_5356_5856_-) or (bin_026_contig435_4739_4903_-) or (bin_026_contig55_27895_28596_+).
- a 1-palmitoyl-2-acyl-phosphatidylserine + lipid A-core oligosaccharide (E. coli K-12 core type) -> a hepta-acylated core oligosaccharide lipid A (E. coli K-12 type) + a 1-lysophosphatidylserine in the cytosol. RXN-20913, encoded by (bin_026_contig238_11484_12137_-) or (bin_026_contig349_7348_7866_-).
- a 1-palmitoyl-2-acyl-sn-glycero-3-phosphocholine + α-D-Kdo-(2→4)-α-D-Kdo-(2→6)-lipid A (E. coli) -> a 1-lysophosphatidylcholine + hepta-acylated Kdo2 lipid A (E. coli) in the cytosol. RXN-20918, encoded by (bin_026_contig238_11484_12137_-) or (bin_026_contig349_7348_7866_-).
- trimethylamine N-oxide + 2 a reduced TorY protein + 3 H+ -> trimethylamine + 2 an oxidized TorY protein + H2O in the cytosol. TMAO reductase, encoded by (bin_026_contig435_4912_5142_-) or (bin_026_contig435_5831_6151_-) or (bin_026_contig435_5356_5856_-) or (bin_026_contig435_4739_4903_-) or (bin_026_contig55_27895_28596_+).
- 5-amino-4-imidazolecarboxyamide + 5-phospho-α-D-ribose 1-diphosphate -> 5-amino-1-(5-phospho-D-ribosyl)imidazole-4-carboxamide + diphosphate in the cytosol. 5-amino-4-imidazolecarboxamide phosphoribosyltransferase, encoded by (bin_026_contig321_25423_25797_+) or (bin_026_contig79_2510_2734_+) or (bin_026_contig145_13129_13536_-).
- a 1-palmitoyl-2-acyl-phosphatidylglycerol + lipid A-core oligosaccharide (E. coli K-12 core type) -> a hepta-acylated core oligosaccharide lipid A (E. coli K-12 type) + a 1-lysophosphatidylglycerol in the cytosol. RXN-20915, encoded by (bin_026_contig238_11484_12137_-) or (bin_026_contig349_7348_7866_-).
- a PepB aminopeptidase substrate + H2O -> a proteinogenic amino acid + a peptide in the cytosol. RXN0-5051, encoded by (bin_026_contig285_4195_4713_+) or (bin_026_contig285_4871_5197_+).
- D-galactopyranose 6-phosphate <-> D-tagatofuranose 6-phosphate in the cytosol. D-Galactose 6-phosphate ketol-isomerase, encoded by bin_026_contig311_1152_1634_-.
- caldariellaquinone + 2 H+ + 2 e- -> caldariellaquinol in the cytosol. RXN-14451, no gene assigned.
- a 1-palmitoyl-2-acyl-sn-glycero-3-phosphocholine + lipid A (E. coli) -> a hepta-acylated lipid A (E. coli) + a 1-lysophosphatidylcholine in the cytosol. RXN0-1842, encoded by (bin_026_contig238_11484_12137_-) or (bin_026_contig349_7348_7866_-).
- a 1-palmitoyl-2-acyl-sn-glycero-3-phosphocholine + lipid IVA (E. coli) -> a 1-lysophosphatidylcholine + lipid IVB in the cytosol. RXN-16275, encoded by (bin_026_contig238_11484_12137_-) or (bin_026_contig349_7348_7866_-).
- selenophosphate + a 5-[(methylamino)methyl]-2-thiouridine34 in tRNA + geranyl diphosphate + H2O -> a 5-methylaminomethyl-2-selenouridine34 in tRNA + (2E)-3,7-dimethylocta-2,6-diene-1-thiol + diphosphate + phosphate in the cytosol. tRNA 2-selenouridine synthase, encoded by (bin_026_contig233_3126_3422_-) or (bin_026_contig233_2426_2770_-) or (bin_026_contig233_3352_3558_-).
- selenophosphate + a 5-carboxymethylaminomethyl-2-thiouridine34 in tRNA + geranyl diphosphate + H2O -> a 5-carboxymethylaminomethyl-2-selenouridine34 in tRNA + (2E)-3,7-dimethylocta-2,6-diene-1-thiol + diphosphate + phosphate in the cytosol. tRNA 2-selenouridine synthase, encoded by (bin_026_contig233_3126_3422_-) or (bin_026_contig233_2426_2770_-) or (bin_026_contig233_3352_3558_-).
- an [L-cysteine desulfurase]-S-sulfanyl-L-cysteine + a [TusA]-L-cysteine -> an [L-cysteine desulfurase]-L-cysteine + a [TusA sulfur-carrier protein]-S-sulfanyl-L-cysteine in the cytosol. aldose 1-epimerase, no gene assigned.
- 1,2-dipalmitoyl-phosphatidylserine + lipid IVA (E. coli) -> lipid IVB + 2-palmitoyl-sn-glycero-3-phosphoserine in the cytosol. RXN-20919, encoded by (bin_026_contig238_11484_12137_-) or (bin_026_contig349_7348_7866_-).
- S-adenosyl-L-methionine + adenine2030 in 23S rRNA -> an N6-methyladenine2030 in 23S rRNA + S-adenosyl-L-homocysteine + H+ in the cytosol. RXN0-6998, encoded by (bin_026_contig434_6868_7101_+) or (bin_026_contig434_6416_6568_+).
- an [L-cysteine desulfurase]-S-sulfanyl-L-cysteine + a [molybdopterin synthase sulfurtransferase]-L-cysteine -> an [L-cysteine desulfurase]-L-cysteine + a [molybdopterin synthase sulfurtransferase]-S-sulfanyl-L-cysteine in the cytosol. RXN-22697, no gene assigned.
- S-adenosyl-L-methionine + a uracil54 in tRNA -> a 5-methyluracil54 in tRNA + S-adenosyl-L-homocysteine + H+ in the cytosol. 5-methyluridine54 tRNA methyltransferase, encoded by (bin_026_contig280_3190_4293_+) or (bin_026_contig9_546_752_-) or (bin_026_contig9_1_549_-).
- an [L-cysteine desulfurase]-S-sulfanyl-L-cysteine + a [bis(guanylyl molybdopterin) cofactor chaperone]-L-cysteine -> an [L-cysteine desulfurase]-L-cysteine + a [bis(guanylyl molybdopterin) cofactor chaperone]-S-sulfanyl-L-cysteine in the cytosol. RXN-21565, no gene assigned.
- an ssDNA with an apurinic/apyrimidinic site + H2O -> a 5'-phosphooligonucleotide in the cytosol. DNA-adenine-transferase, encoded by (bin_026_contig356_7126_7548_-) or (bin_026_contig356_7592_8194_-).
- ADP-L-glycero-β-D-manno-heptose + glucosyl-(heptosyl)2-Kdo2-lipid A-phosphate -> glucosyl-(heptosyl)3-Kdo2-lipid A-phosphate (E. coli) + ADP + H+ in the cytosol. lipopolysaccharide core heptosyltransferase, encoded by (bin_026_contig190_4464_4784_-) or (bin_026_contig238_26049_26450_+) or (bin_026_contig238_25381_26052_+).
- a 1-palmitoyl-2-acyl-phosphatidylethanolamine + lipid A-core oligosaccharide (E. coli K-12 core type) -> a hepta-acylated core oligosaccharide lipid A (E. coli K-12 type) + a 1-lysophosphatidylethanolamine in the cytosol. RXN-20914, encoded by (bin_026_contig238_11484_12137_-) or (bin_026_contig349_7348_7866_-).
- a 1-lysophosphatidylethanolamine + H2O -> a carboxylate + sn-glycero-3-phosphoethanolamine + H+ in the cytosol. RXN-19311, encoded by (bin_026_contig162_6003_6455_-) or (bin_026_contig302_9294_9788_+) or (bin_026_contig162_5420_6187_-).
- L-leucine <-> D-leucine in the cytosol. amino-acid racemase, encoded by (bin_026_contig447_7267_8214_+) or (bin_026_contig409_4046_4753_+) or (bin_026_contig280_1_282_-).
- H2O + diphosphate -> H+ + 2 phosphate in the cytosol. Pyrophosphate phosphohydrolase, encoded by bin_026_contig144_16855_17328_+.
- β-D-allopyranose <-> β-D-allofuranose in the cytosol. RXN-15710, encoded by bin_026_contig428_925_1344_-.
- glycerol 2-phosphate + H2O -> glycerol + phosphate in the cytosol. glycerol-2-phosphatase, encoded by (bin_026_contig443_3709_4305_+) or (bin_026_contig61_1902_2582_+).
- L-homoserine -> 2-oxobutanoate + ammonium in the cytosol. L-cysteine desulfhydrase, encoded by (bin_026_contig443_565_837_-) or (bin_026_contig441_876_1019_+) or (bin_026_contig97_5695_5973_+) or (bin_026_contig280_12474_12716_-) or (bin_026_contig441_1359_2069_+) or (bin_026_contig97_11510_12355_-) or (bin_026_contig280_12070_12411_-) or (bin_026_contig443_956_1852_-) or (bin_026_contig97_5096_5689_+).
- UDP-α-D-glucose + a phenol -> UDP + an aryl β-D-glucoside + H+ in the cytosol. UDP-glucosyltransferase, encoded by (bin_026_contig190_3866_4171_-) or (bin_026_contig238_28695_29102_+) or (bin_026_contig238_26447_27559_+) or (bin_026_contig190_3665_3853_-) or (bin_026_contig238_27855_28181_+) or (bin_026_contig190_4134_4388_-) or (bin_026_contig238_28226_28645_+) or (bin_026_contig190_3446_3646_-).
- L-homoserine -> H+ + (2Z)-2-aminobut-2-enoate + H2O in the cytosol. RXN-14049, no gene assigned.
- an N10-formyltetrahydrofolate + NAD+ <-> an N10-formyl-7,8-dihydrofolate + NADH + H+ in the cytosol. 6,7-dihydropteridine reductase, encoded by bin_026_contig171_12013_13056_-.
- 1D-myo-inositol 2-monophosphate + H2O -> myo-inositol + phosphate in the cytosol. RXN-10949, encoded by (bin_026_contig382_2876_3718_-) or (bin_026_contig443_3709_4305_+) or (bin_026_contig61_1902_2582_+).
- 1D-myo-inositol 6-monophosphate + H2O -> myo-inositol + phosphate in the cytosol. RXN-10949, encoded by (bin_026_contig382_2876_3718_-) or (bin_026_contig443_3709_4305_+) or (bin_026_contig61_1902_2582_+).
- 1D-myo-inositol 5-monophosphate + H2O -> myo-inositol + phosphate in the cytosol. RXN-10953, encoded by (bin_026_contig382_2876_3718_-) or (bin_026_contig443_3709_4305_+) or (bin_026_contig61_1902_2582_+).
- a myo-inositol monophosphate + H2O -> myo-inositol + phosphate in the cytosol. myo-Inositol 1-phosphate phosphahydrolase, encoded by (bin_026_contig382_2876_3718_-) or (bin_026_contig443_3709_4305_+) or (bin_026_contig61_1902_2582_+).
- H2O + 1D-myo-inositol 1-monophosphate -> myo-inositol + phosphate in the cytosol. myo-Inositol 1-phosphate phosphahydrolase, encoded by (bin_026_contig382_2876_3718_-) or (bin_026_contig443_3709_4305_+) or (bin_026_contig61_1902_2582_+).
- 1D-myo-inositol 4-monophosphate + H2O -> myo-inositol + phosphate in the cytosol. myo-Inositol 4-phosphate phosphahydrolase, encoded by (bin_026_contig382_2876_3718_-) or (bin_026_contig443_3709_4305_+) or (bin_026_contig61_1902_2582_+).
- α-D-glucopyranose <-> α-D-fructofuranose in the cytosol. glucose isomerase, encoded by (bin_026_contig22_9581_9784_+) or (bin_026_contig22_8887_9492_+).
- thiamine phosphate + H2O -> thiamine + phosphate in the cytosol. acid phosphatase, encoded by (bin_026_contig234_22553_22924_+) or (bin_026_contig234_22908_23492_+).
- a type IV prepilin + H2O -> a [protein] C-terminal glycine + an N-terminal L-phenylalanyl-[type IV prepilin] in the cytosol. prepilin peptidase, encoded by (bin_026_contig354_7848_8066_+) or (bin_026_contig354_7509_7775_+).
- L-Arabinofuranose <-> L-ribulofuranose in the cytosol. RXN-22739, encoded by (bin_026_contig22_9581_9784_+) or (bin_026_contig22_8887_9492_+).
- L-ribulofuranose <-> β-L-ribofuranse in the cytosol. RXN-22740, encoded by (bin_026_contig22_9581_9784_+) or (bin_026_contig22_8887_9492_+).
- (S)-2-chloropropanoate + H2O -> (R)-lactate + chloride + H+ in the cytosol. 2-chloroacrylate reductase, encoded by (bin_026_contig470_168_701_+) or (bin_026_contig234_17163_17858_-).
- L-iditol + NAD+ <-> keto-L-sorbose + NADH + H+ in the cytosol. L-iditol:NAD+ 2-oxidoreductase, encoded by (bin_026_contig169_5674_6327_+) or (bin_026_contig169_6381_6719_+).